2702.516 (emmamglass/bacterialvaginosis_interactions): Glycerolipid metabolism
Organism: Gardnerella vaginalis
4 reactions and 6 genes.
The model file names no subsystems; reactions are grouped by the subsystem or pathway that their identifiers have in BiGG, VMH, KEGG or MetaCyc, so a group may be only a fragment of its pathway.
Identifiers like gom:D7316_01316 are KEGG genes, often of other species, which seem to stand in for this genome's matching genes.

1. Sn-Glycerol-3-Phosphate Phosphohydrolase (rxn00610_c), EC 3.1.3.21
   Glycerol-3-phosphate + H2O -> Glycerol + Phosphate  (cytosol)
   Genes: gom:D7316_01316 or gva:HMPREF0424_0678

2. Phosphatidylglycerol:Membrane-Derived-Oligosaccharide-D-Glucose Glycerophosphotransferase (rxn06850_c), EC 2.7.8.20
   Diglucosyl-diacylglycerol + Phosphatidylglycerol <-> Glycerophosphoglycoglycerolipid + 1,2-Diacyl-sn-glycerol  (cytosol)
   Genes: clj:CLJU_c08770

3. UDPglucose:1,2-diacylglycerol 3-D-glucosyltransferase (rxn06219_c), EC 2.4.1.157, 2.4.1.336
   1,2-Diacyl-sn-glycerol + UDP-glucose <-> Glcbeta1->3acyl2Gro + UDP  (cytosol)
   Genes: gva:HMPREF0424_1138

4. ATP:1,2-diacylglycerol 3-phosphotransferase (rxn06139_c), EC 2.7.1.107
   ATP + 1,2-Diacyl-sn-glycerol <-> 1,2-diacyl-sn-glycerol 3-phosphate + ADP + H+  (cytosol)
   Genes: apr:Apre_0330 or bado:BBMN23_0398